Anaplerotic Reactions in an organism or community that the file does not name
Subsystem of SRR9206389.asm1 (Gibbons-Lab/2021_microbiome_course_data), a genome-scale metabolic model of an organism or community that the file does not name. It holds 4 reactions and 4 genes.
The model file names no subsystems; reactions are grouped by the subsystem or pathway that their identifiers have in BiGG, VMH, KEGG or MetaCyc, so a group may be only a fragment of its pathway.

1. Malic enzyme (NAD), EC 1.1.1.38, 1.1.1.39
   L-Malate + NAD+ -> CO2 + NADH + Pyruvate  (cytosol)
   Genes: k141_69_79
   Rhea 12653, 12654; KEGG R00214; MetaNetX MNXR101446

2. Malic enzyme (NADP), EC 1.1.1.40
   L-Malate + NADP+ -> CO2 + NADPH + Pyruvate  (cytosol)
   Genes: k141_69_79
   Rhea 18253, 18254; KEGG R00216; MetaNetX MNXR101443

3. Inorganic diphosphatase, EC 3.6.1.1
   H2O + Diphosphate -> H+ + 2 Phosphate  (cytosol)
   Genes: k141_36_60 or k141_58_89
   Rhea 24576, 24577; KEGG R00004; MetaNetX MNXR100808

4. Phosphoenolpyruvate carboxykinase, EC 4.1.1.49
   ATP + Oxaloacetate -> ADP + CO2 + Phosphoenolpyruvate  (cytosol)
   Genes: k141_93_37
   Rhea 18617, 18618; KEGG R00341; MetaNetX MNXR103099

Genes: k141_69_79, k141_36_60, k141_58_89, k141_93_37